One subsystem of AGORA2 Bacillus cereus 172560W, a genome-scale metabolic model of Bacillus cereus 172560W, version 2.01: 8 reactions and 17 genes.

- 4-hydroxybenzoate + H+ <=> CO2 + Phenol in the cytosol. 4 hydroxybenzoate carboxy lyase phenol forming, encoded by BCERE0005_RS20180.
- Aryl dialkyl phosphate + H2O <=> Dialkyl phosphate + H+ + Phenol in the cytosol. Aryl dialkyl phosphate hydrolase, encoded by BCERE0005_RS06295 or WP_000687361.1.
- 4-nitrophenyl phosphate(2-) + H2O => H+ + phosphate + 4-Hydroxynitrobenzene, p-Nitrophenol in the cytosol. 4-Nitrophenyl phosphate phosphohydrolase (EC 3.1.3.1, 3.1.3.2, 3.1.3.41), encoded by WP_000434878.1 or WP_000880691.1 or WP_000714912.1 or WP_000418924.1 or WP_000437066.1 or WP_000454754.1 or WP_000347517.1 or BCERE0005_RS13570 or WP_000935919.1 or BCERE0005_RS20140.
- 4-Aminobenzoate + 2 H+ + NADPH + O2 => 4-Aminophenol + CO2 + H2O + NADP+ in the cytosol. 4-aminobenzoate,NADPH:oxygen oxidoreductase (1-hydroxylating, decarboxylating), encoded by BCERE0005_RS26155.
- 4-Aminobenzoate + 2 H+ + NADH + O2 => 4-Aminophenol + CO2 + H2O + NAD+ in the cytosol. 4-aminobenzoate,NADH:oxygen oxidoreductase (1-hydroxylating, decarboxylating), encoded by BCERE0005_RS26155.
- Benzamide + H2O => benzoate + Ammonium in the cytosol. Acylamide aminohydrolase (EC 3.5.1.4), encoded by BCERE0005_RS18615.
- Digallate + H2O <=> 2 Gallate + H+ in the cytosol. Digallate acylhydrolase, encoded by WP_000594881.1.
- H2O + (R)-Mandelamide <=> Ammonium + (R)-Mandelate in the cytosol. mandelamide hydrolase, encoded by WP_000858060.1.

Subsystem: Aminobenzoate degradation